D-Allulose Degradation (SMP0354509)

Organism: Escherichia coli 536
Category: Metabolite Pathway / Metabolic
Propagated by homology from SMP0000845

Description:
D-allose can be used as source of carbon for E.coli. D-allose is imported into E.coli by D-allose ABC transporter without phosphorylation. Allose-6-phosphate isomerase and allulose-6-phosphate 3-epimerase catalyze the remaining reactions resulting in D-allulose 6 phosphate and Beta-D-fructofuranose 6-phosphate respectively. Once Beta D fructofuranose 6-phosphate is synthesized, it can be used in the glycolysis and pyruvatedehydrogenase pathway.

References:
PMID 8265357, PMID 9278503, PMID 16738553, PMID 8576032, PMID 7610040